NAD metabolism in Campylobacter gracilis RM3268
Subsystem of AGORA 1.03 Campylobacter gracilis RM3268, a genome-scale metabolic model of Campylobacter gracilis RM3268. It holds 11 reactions and 7 genes.

- ATP + NAD+ -> ADP + H+ + NADP+ in the cytosol. NAD Kinase (EC 2.7.1.23), encoded by g.2260.peg.939.
- dTTP + NAD+ -> dTDP + H+ + NADP+ in the cytosol. NAD kinase (dTTP) (EC 2.7.1.23), encoded by g.2260.peg.939.
- H2O + NAD+ -> ADPribose + H+ + Nicotinamide in the cytosol. NAD Nucleosidase (EC 3.2.2.5, 3.2.2.6, 3.5.1.-), no gene assigned.
- H2O + Nicotinamide -> Nicotinate + Ammonium in the cytosol. nicotinamidase (EC 3.5.1.19), encoded by g.2260.peg.1723.
- H+ + Nicotinate + 5-Phospho-alpha-D-ribose 1-diphosphate -> Nicotinate D-ribonucleotide + Diphosphate in the cytosol. NAPRTase (EC 2.4.2.11), encoded by g.2260.peg.2262.
- ATP + H+ + Nicotinate D-ribonucleotide -> Deamino-NAD+ + Diphosphate in the cytosol. Nicotinate-Nucleotide Adenylyltransferase (EC 2.7.7.1, 2.7.7.18), encoded by 553220.3.peg.1441.
- ATP + Deamino-NAD+ + Ammonium -> AMP + H+ + NAD+ + Diphosphate in the cytosol. NAD synthase (nh3) (EC 6.3.1.5, 6.3.5.1), encoded by 553220.3.peg.1718.
- ATP + Deamino-NAD+ + L-glutamine + H2O -> AMP + L-glutamate(1-) + H+ + NAD+ + Diphosphate in the cytosol. NAD Synthase (Glutamine-Hydrolysing) (EC 6.3.5.1), no gene assigned.
- 5,6-Dimethylbenzimidazole + Nicotinate D-ribonucleotide -> N1-(5-Phospho-alpha-D-ribosyl)-5,6-dimethylbenzimidazole + H+ + Nicotinate in the cytosol. Nicotinate-nucleotide dimethylbenzimidazole phosphoribosyltransferase (EC 2.4.2.21), encoded by unknown gene.
- ATP + H+ + NMN -> NAD+ + Diphosphate in the cytosol. nicotinamide-nucleotide adenylyltransferase (EC 2.7.7.1, 2.7.7.18), encoded by g.2260.peg.367.
- ADP + H+ + NMN -> ATP + N-Ribosylnicotinamide in the cytosol. NMN phosphatase, encoded by g.2260.peg.51.

Genes: g.2260.peg.939, 553220.3.peg.1718, g.2260.peg.2262, g.2260.peg.367, g.2260.peg.51, g.2260.peg.1723, 553220.3.peg.1441